A KEGG organism pathway
Organism: Mycoplasmopsis fermentans PG18 (Prokaryotes > Bacteria > Mycoplasmatota > Mycoplasmopsis)
Genes are placed on KEGG's reference pathway by orthology. The organism may not use every step.

## Reaction sequence 1
1) Acetyl-CoA <=> Acetyl phosphate. Acetyl-CoA + Orthophosphate <=> CoA + Acetyl phosphate (R00230, EC 2.3.1.8). Catalysed by phosphate acetyltransferase: MBIO_0238.
2) Acetyl phosphate <=> Acetate. ATP + Acetate <=> ADP + Acetyl phosphate (R00315, EC 2.7.2.1). Catalysed by acetate kinase: MBIO_0237.

Name of this pathway: Taurine and hypotaurine metabolism - Mycoplasmopsis fermentans PG18
KEGG pathway mfp00430
Class: Metabolism > Metabolism of other amino acids

## Modules complete in this genome
- Phosphate acetyltransferase-acetate kinase pathway, acetyl-CoA => acetate (M00579)
